One subsystem of Thioalkalivibrio_SEED_model (Leosair/MetNet), a genome-scale metabolic model of an organism or community that the file does not name: 5 reactions and 12 genes.
The model file names no subsystems; reactions are grouped by the subsystem or pathway that their identifiers have in BiGG, VMH, KEGG or MetaCyc, so a group may be only a fragment of its pathway.

1. N-Acetyl-beta-alanine amidohydrolase, EC 3.5.1.21
   H2O + N-Acetyl-beta-alanine ⇌ Acetate + beta-Alanine  (cytosol_0)
   Genes: fig.6666666.1085916.peg.592

2. 3 aminopropanal NAD plus oxidoreductase, EC 1.2.1.-, 1.2.1.19, 1.2.1.3
   NADH + 2 H+ + beta-Alanine ⇌ H2O + NAD + 3-Aminopropanal  (cytosol_0)
   Genes: fig.6666666.1085916.peg.553 or fig.6666666.1085916.peg.1768 or fig.6666666.1085916.peg.1866

3. rxn02261, EC 3.1.2.4
   CoA + 2 H+ + Hydracrylic acid ⇌ H2O + 3-Hydroxypropanoyl-CoA  (cytosol_0)
   Genes: fig.6666666.1085916.peg.2227

4. 3-Hydroxypropionyl-CoA hydro-lyase, EC 4.2.1.116, 4.2.1.17
   3-Hydroxypropanoyl-CoA ⇌ H2O + Acrylyl-CoA  (cytosol_0)
   Genes: (fig.6666666.1085916.peg.2715 or fig.6666666.1085916.peg.2817 or fig.6666666.1085916.peg.460 or fig.6666666.1085916.peg.970 or fig.6666666.1085916.peg.248) or fig.6666666.1085916.peg.3028

5. beta alanyl CoA ammonia lyase acryloyl CoA forming, EC 4.3.1.6
   beta-Alanyl-CoA ⇌ NH3 + Acrylyl-CoA  (cytosol_0)
   Genes: fig.6666666.1085916.peg.2022

Subsystem: beta-Alanine metabolism